A KEGG organism pathway
Organism: Rhodanobacter glycinis (Prokaryotes > Bacteria > other Gammaproteobacteria > Rhodanobacter)
Derived from the reference map by orthology, which does not show that the pathway is active here.
Only part of this genome's gene assignments is listed here.

Reaction sequence 1 (genes listed for only part of it):
1) GTP => 2,5-Diamino-6-(5-phospho-D-ribosylamino)pyrimidin-4(3H)-one. GTP + 4 H2O <=> Formate + 2,5-Diamino-6-(5-phospho-D-ribosylamino)pyrimidin-4(3H)-one + 2 Orthophosphate (R00425, EC 3.5.4.25). Catalysed by 3,4-dihydroxy 2-butanone 4-phosphate synthase / GTP cyclohydrolase II: ribB (CS053_14485).
2) 2,5-Diamino-6-(5-phospho-D-ribosylamino)pyrimidin-4(3H)-one => 5-Amino-6-(5'-phosphoribosylamino)uracil. 2,5-Diamino-6-(5-phospho-D-ribosylamino)pyrimidin-4(3H)-one + H2O <=> 5-Amino-6-(5'-phosphoribosylamino)uracil + Ammonia (R03459, EC 3.5.4.26). Catalysed by diaminohydroxyphosphoribosylaminopyrimidine deaminase / 5-amino-6-(5-phosphoribosylamino)uracil reductase: ribD (CS053_14495).
3) 5-Amino-6-(5'-phosphoribosylamino)uracil => 5-Amino-6-(5'-phospho-D-ribitylamino)uracil. 5-Amino-6-(5'-phospho-D-ribitylamino)uracil + NADP+ <=> 5-Amino-6-(5'-phosphoribosylamino)uracil + NADPH + H+ (R03458, EC 1.1.1.193). Catalysed by diaminohydroxyphosphoribosylaminopyrimidine deaminase / 5-amino-6-(5-phosphoribosylamino)uracil reductase: ribD.
4) 5-Amino-6-(5'-phospho-D-ribitylamino)uracil => 5-Amino-6-(1-D-ribitylamino)uracil. Reaction R07280.
5) New starting compound: D-Ribulose 5-phosphate => L-3,4-Dihydroxybutan-2-one 4-phosphate. D-Ribulose 5-phosphate <=> L-3,4-Dihydroxybutan-2-one 4-phosphate + Formate (R07281, EC 4.1.99.12). Catalysed by 3,4-dihydroxy 2-butanone 4-phosphate synthase / GTP cyclohydrolase II: ribB.
6) 5-Amino-6-(1-D-ribitylamino)uracil + L-3,4-Dihydroxybutan-2-one 4-phosphate => 6,7-Dimethyl-8-(D-ribityl)lumazine. 5-Amino-6-(1-D-ribitylamino)uracil + L-3,4-Dihydroxybutan-2-one 4-phosphate <=> 6,7-Dimethyl-8-(D-ribityl)lumazine + 2 H2O + Orthophosphate (R04457, EC 2.5.1.78). Catalysed by 6,7-dimethyl-8-ribityllumazine synthase: ribE (CS053_14475).
7) 6,7-Dimethyl-8-(D-ribityl)lumazine => Riboflavin. Reaction R00066.
8) Riboflavin => FMN. ATP + Riboflavin <=> ADP + FMN (R00549, EC 2.7.1.26). Catalysed by riboflavin kinase / FMN adenylyltransferase: CS053_07970.
9) FMN => FAD. ATP + FMN <=> Diphosphate + FAD (R00161, EC 2.7.7.2). Catalysed by riboflavin kinase / FMN adenylyltransferase: CS053_07970.

Reaction sequence 2:
1) UMP <=> UDP. ATP + UMP <=> ADP + UDP (R00158, EC 2.7.4.22). Catalysed by uridylate kinase: CS053_13275.
2) UDP <=> UTP. ATP + UDP <=> ADP + UTP (R00156, EC 2.7.4.6). Catalysed by nucleoside-diphosphate kinase: CS053_09785.
3) UTP => CTP. ATP + UTP + Ammonia <=> ADP + Orthophosphate + CTP (R00571, EC 6.3.4.2). Catalysed by CTP synthase: CS053_11345. Alternatively: ATP + UTP + L-Glutamine + H2O <=> ADP + Orthophosphate + CTP + L-Glutamate (R00573, EC 6.3.4.2). Catalysed by CTP synthase: CS053_11345.
4) CTP <=> CDP. ATP + CDP <=> ADP + CTP (R00570, EC 2.7.4.6). Catalysed by nucleoside-diphosphate kinase: CS053_09785.

Reaction sequence 3:
1) Pimeloyl-[acyl-carrier protein] => 8-Amino-7-oxononanoate. Pimeloyl-[acyl-carrier protein] + L-Alanine <=> 8-Amino-7-oxononanoate + Acyl-carrier protein + CO2 (R10124, EC 2.3.1.47). Catalysed by 8-amino-7-oxononanoate synthase: bioF (CS053_17975).
2) New starting compound: Pimeloyl-CoA => 8-Amino-7-oxononanoate. Pimeloyl-CoA + L-Alanine <=> 8-Amino-7-oxononanoate + CoA + CO2 (R03210, EC 2.3.1.47). Catalysed by 8-amino-7-oxononanoate synthase: bioF.
3) 8-Amino-7-oxononanoate => 7,8-Diaminononanoate. S-Adenosyl-L-methionine + 8-Amino-7-oxononanoate <=> S-Adenosyl-4-methylthio-2-oxobutanoate + 7,8-Diaminononanoate (R03231, EC 2.6.1.62). Catalysed by adenosylmethionine---8-amino-7-oxononanoate aminotransferase: bioA (CS053_04120).
4) 7,8-Diaminononanoate => Dethiobiotin. ATP + 7,8-Diaminononanoate + CO2 <=> ADP + Orthophosphate + Dethiobiotin (R03182, EC 6.3.3.3). Catalysed by dethiobiotin synthetase: bioD (CS053_02910).
5) Dethiobiotin => Biotin. Dethiobiotin + Sulfur donor + 2 S-Adenosyl-L-methionine + 2 e- + 2 H+ <=> Biotin + 2 L-Methionine + 2 5'-Deoxyadenosine (R01078, EC 2.8.1.6). Catalysed by biotin synthase: bioB (CS053_17970).

Reaction sequence 4 (genes listed for only part of it):
1) L-Valine <=> 3-Methyl-2-oxobutanoic acid. L-Valine + 2-Oxoglutarate <=> 3-Methyl-2-oxobutanoic acid + L-Glutamate (R01214, EC 2.6.1.42). Catalysed by branched-chain amino acid aminotransferase: CS053_16525.
2) 3-Methyl-2-oxobutanoic acid => 2-Dehydropantoate. 5,10-Methylenetetrahydrofolate + 3-Methyl-2-oxobutanoic acid + H2O <=> Tetrahydrofolate + 2-Dehydropantoate (R01226, EC 2.1.2.11). Catalysed by 3-methyl-2-oxobutanoate hydroxymethyltransferase: panB (CS053_07565).
3) 2-Dehydropantoate => (R)-Pantoate. Reaction R02472.
4) New starting compound: L-Aspartate => beta-Alanine. L-Aspartate <=> beta-Alanine + CO2 (R00489, EC 4.1.1.11). Catalysed by aspartate 1-decarboxylase: CS053_07575.
5) (R)-Pantoate + beta-Alanine => Pantothenate. Reaction R02473.

Reaction sequence 5 (genes listed for only part of it):
1) Pantothenate => D-4'-Phosphopantothenate. Reaction R03018.
2) D-4'-Phosphopantothenate => (R)-4'-Phosphopantothenoyl-L-cysteine. CTP + D-4'-Phosphopantothenate + L-Cysteine <=> CMP + Diphosphate + (R)-4'-Phosphopantothenoyl-L-cysteine (R04231, EC 6.3.2.5). Catalysed by phosphopantothenoylcysteine decarboxylase / phosphopantothenate---cysteine ligase: coaBC (CS053_18180).
3) (R)-4'-Phosphopantothenoyl-L-cysteine => Pantetheine 4'-phosphate. (R)-4'-Phosphopantothenoyl-L-cysteine <=> Pantetheine 4'-phosphate + CO2 (R03269, EC 4.1.1.36). Catalysed by phosphopantothenoylcysteine decarboxylase / phosphopantothenate---cysteine ligase: coaBC.
4) Pantetheine 4'-phosphate => Dephospho-CoA. ATP + Pantetheine 4'-phosphate <=> Diphosphate + Dephospho-CoA (R03035, EC 2.7.7.3). Catalysed by pantetheine-phosphate adenylyltransferase: coaD (CS053_13925).
5) Dephospho-CoA => CoA. Reaction R00130.

Reaction sequence 6 (genes listed for only part of it):
1) IMP => N6-(1,2-Dicarboxyethyl)-AMP. Reaction R01135.
2) N6-(1,2-Dicarboxyethyl)-AMP => AMP. N6-(1,2-Dicarboxyethyl)-AMP <=> Fumarate + AMP (R01083, EC 4.3.2.2). Catalysed by adenylosuccinate lyase: purB (CS053_09415).
3) AMP => ADP. Reaction R00127 or R00333.
4) ADP => ATP. ATP + NDP <=> ADP + Nucleoside triphosphate (R00331, EC 2.7.4.6). Catalysed by nucleoside-diphosphate kinase: CS053_09785.

Reaction sequence 7 (genes listed for only part of it):
1) Malonyl-[acyl-carrier protein] => Malonyl-[acp] methyl ester. S-Adenosyl-L-methionine + Malonyl-[acyl-carrier protein] <=> S-Adenosyl-L-homocysteine + Malonyl-[acp] methyl ester (R09543, EC 2.1.1.197). Catalysed by malonyl-CoA O-methyltransferase: bioC (CS053_17990).
2) Malonyl-[acp] methyl ester => 3-Ketoglutaryl-[acp] methyl ester. Malonyl-[acp] methyl ester + Malonyl-[acyl-carrier protein] <=> 3-Ketoglutaryl-[acp] methyl ester + CO2 + Acyl-carrier protein (R10115, EC 2.3.1.179, 2.3.1.41). Catalysed by 3-oxoacyl-[acyl-carrier-protein] synthase I: CS053_02185, CS053_06395, CS053_06440; 3-oxoacyl-[acyl-carrier-protein] synthase II: CS053_06445, fabF (CS053_09170).
3) 3-Ketoglutaryl-[acp] methyl ester => 3-Hydroxyglutaryl-[acp] methyl ester. 3-Ketoglutaryl-[acp] methyl ester + NADPH + H+ <=> 3-Hydroxyglutaryl-[acp] methyl ester + NADP+ (R10116, EC 1.1.1.100). Catalysed by 3-oxoacyl-[acyl-carrier protein] reductase: CS053_01870, CS053_02670, CS053_06005, fabG (CS053_06385), fabG (CS053_09160), CS053_13985.
4) 3-Hydroxyglutaryl-[acp] methyl ester => Enoylglutaryl-[acp] methyl ester. 3-Hydroxyglutaryl-[acp] methyl ester <=> Enoylglutaryl-[acp] methyl ester + H2O (R10117, EC 4.2.1.59). Catalysed by 3-hydroxyacyl-[acyl-carrier-protein] dehydratase: CS053_02160, CS053_06415, fabZ (CS053_13315).
5) Enoylglutaryl-[acp] methyl ester => Glutaryl-[acp] methyl ester. Reaction R10118.
6) Glutaryl-[acp] methyl ester => 3-Ketopimeloyl-[acp] methyl ester. Glutaryl-[acp] methyl ester + Malonyl-[acyl-carrier protein] <=> 3-Ketopimeloyl-[acp] methyl ester + CO2 + Acyl-carrier protein (R10119, EC 2.3.1.179, 2.3.1.41). Catalysed by 3-oxoacyl-[acyl-carrier-protein] synthase I: CS053_02185, CS053_06395, CS053_06440; 3-oxoacyl-[acyl-carrier-protein] synthase II: CS053_06445, fabF.
7) 3-Ketopimeloyl-[acp] methyl ester => 3-Hydroxypimeloyl-[acp] methyl ester. 3-Ketopimeloyl-[acp] methyl ester + NADPH + H+ <=> 3-Hydroxypimeloyl-[acp] methyl ester + NADP+ (R10120, EC 1.1.1.100). Catalysed by 3-oxoacyl-[acyl-carrier protein] reductase: CS053_01870, CS053_02670, CS053_06005, fabG, CS053_13985.
8) 3-Hydroxypimeloyl-[acp] methyl ester => Enoylpimeloyl-[acp] methyl ester. 3-Hydroxypimeloyl-[acp] methyl ester <=> Enoylpimeloyl-[acp] methyl ester + H2O (R10121, EC 4.2.1.59). Catalysed by 3-hydroxyacyl-[acyl-carrier-protein] dehydratase: CS053_02160, CS053_06415, fabZ.
9) Enoylpimeloyl-[acp] methyl ester => Pimeloyl-[acyl-carrier protein] methyl ester. Reaction R10122.
10) Pimeloyl-[acyl-carrier protein] methyl ester => Pimeloyl-[acyl-carrier protein]. Pimeloyl-[acyl-carrier protein] methyl ester + H2O <=> Pimeloyl-[acyl-carrier protein] + Methanol (R09725, EC 3.1.1.85). Catalysed by pimeloyl-[acyl-carrier protein] methyl ester esterase: bioH (CS053_17985).

Reaction sequence 8 (genes listed for only part of it):
1) GTP => 2,5-Diamino-6-(5-phospho-D-ribosylamino)pyrimidin-4(3H)-one. Reaction R00425 (ribB), as in step 1 of reaction sequence 1.
2) 2,5-Diamino-6-(5-phospho-D-ribosylamino)pyrimidin-4(3H)-one => Dihydroneopterin phosphate. Reaction R11072.
3) Dihydroneopterin phosphate => 7,8-Dihydroneopterin. Reaction R04621.
4) 7,8-Dihydroneopterin => 6-(Hydroxymethyl)-7,8-dihydropterin. 7,8-Dihydroneopterin <=> Glycolaldehyde + 6-(Hydroxymethyl)-7,8-dihydropterin (R03504, EC 4.1.2.25). Catalysed by 7,8-dihydroneopterin aldolase/epimerase/oxygenase: folB (CS053_02785).
5) 6-(Hydroxymethyl)-7,8-dihydropterin => 6-Hydroxymethyl-7,8-dihydropterin diphosphate. ATP + 6-(Hydroxymethyl)-7,8-dihydropterin <=> AMP + 6-Hydroxymethyl-7,8-dihydropterin diphosphate (R03503, EC 2.7.6.3). Catalysed by 2-amino-4-hydroxy-6-hydroxymethyldihydropteridine diphosphokinase: folK (CS053_02795), folK (CS053_07560).
6) From the product of step 4: 6-(Hydroxymethyl)-7,8-dihydropterin => Dihydropteroate. 6-(Hydroxymethyl)-7,8-dihydropterin + 4-Aminobenzoate <=> Dihydropteroate + H2O (R03066, EC 2.5.1.15). Catalysed by dihydropteroate synthase: folP (CS053_11080).
7) From the product of step 5: 6-Hydroxymethyl-7,8-dihydropterin diphosphate => Dihydropteroate. 6-Hydroxymethyl-7,8-dihydropterin diphosphate + 4-Aminobenzoate <=> Diphosphate + Dihydropteroate (R03067, EC 2.5.1.15). Catalysed by dihydropteroate synthase: folP.
8) Dihydropteroate => Dihydrofolate. ATP + Dihydropteroate + L-Glutamate <=> ADP + Orthophosphate + Dihydrofolate (R02237, EC 6.3.2.12, 6.3.2.17). Catalysed by dihydrofolate synthase / folylpolyglutamate synthase: folC (CS053_11545).
9) Dihydrofolate <=> Tetrahydrofolate. Tetrahydrofolate + NAD+ <=> Dihydrofolate + NADH + H+ (R00936, EC 1.5.1.3). Catalysed by dihydrofolate reductase: CS053_04550. Alternatively: Tetrahydrofolate + NADP+ <=> Dihydrofolate + NADPH + H+ (R00939, EC 1.5.1.3). Catalysed by dihydrofolate reductase: CS053_04550.

Reaction sequence 9:
1) L-Glutamine => Carbamoyl phosphate. 2 ATP + L-Glutamine + HCO3- + H2O <=> 2 ADP + Orthophosphate + L-Glutamate + Carbamoyl phosphate (R00575, EC 6.3.5.5). Catalysed by carbamoyl-phosphate synthase large subunit: carB (CS053_09580); carbamoyl-phosphate synthase small subunit: carA (CS053_09575).
2) Carbamoyl phosphate => N-Carbamoyl-L-aspartate. Carbamoyl phosphate + L-Aspartate <=> Orthophosphate + N-Carbamoyl-L-aspartate (R01397, EC 2.1.3.2). Catalysed by aspartate carbamoyltransferase catalytic subunit: CS053_05040.
3) N-Carbamoyl-L-aspartate => (S)-Dihydroorotate. (S)-Dihydroorotate + H2O <=> N-Carbamoyl-L-aspartate (R01993, EC 3.5.2.3). Catalysed by dihydroorotase: pyrC (CS053_02600).
4) (S)-Dihydroorotate => Orotate. (S)-Dihydroorotate + Quinone <=> Orotate + Hydroquinone (R01868, EC 1.3.5.2). Catalysed by dihydroorotate dehydrogenase: CS053_08160.
5) Orotate + 5-Phospho-alpha-D-ribose 1-diphosphate => Orotidine 5'-phosphate. Orotidine 5'-phosphate + Diphosphate <=> Orotate + 5-Phospho-alpha-D-ribose 1-diphosphate (R01870, EC 2.4.2.10). Catalysed by orotate phosphoribosyltransferase: pyrE (CS053_18160).
6) Orotidine 5'-phosphate => UMP. Orotidine 5'-phosphate <=> UMP + CO2 (R00965, EC 4.1.1.23). Catalysed by orotidine-5'-phosphate decarboxylase: pyrF (CS053_14530).

Reaction sequence 10 (genes listed for only part of it):
1) L-Glutamyl-tRNA(Glu) => (S)-4-Amino-5-oxopentanoate. Reaction R04109.
2) (S)-4-Amino-5-oxopentanoate => 5-Aminolevulinate. 5-Aminolevulinate <=> (S)-4-Amino-5-oxopentanoate (R02272, EC 5.4.3.8). Catalysed by glutamate-1-semialdehyde 2,1-aminomutase: hemL (CS053_16605).
3) 5-Aminolevulinate => Porphobilinogen. 2 5-Aminolevulinate <=> Porphobilinogen + 2 H2O (R00036, EC 4.2.1.24). Catalysed by porphobilinogen synthase: hemB (CS053_02595).
4) Porphobilinogen => Hydroxymethylbilane. Reaction R00084.
5) Hydroxymethylbilane => Uroporphyrinogen III. Hydroxymethylbilane <=> Uroporphyrinogen III + H2O (R03165, EC 4.2.1.75). Catalysed by uroporphyrinogen-III synthase: CS053_17010.
6) Uroporphyrinogen III => Precorrin 2. 2 S-Adenosyl-L-methionine + Uroporphyrinogen III <=> 2 S-Adenosyl-L-homocysteine + Precorrin 2 (R03194, EC 2.1.1.107). Catalysed by uroporphyrin-III C-methyltransferase / precorrin-2 dehydrogenase / sirohydrochlorin ferrochelatase: cobA (CS053_10225), cobA (CS053_16870).
7) Precorrin 2 => Sirohydrochlorin. Precorrin 2 + NAD+ <=> Sirohydrochlorin + NADH + H+ (R03947, EC 1.3.1.76). Catalysed by uroporphyrin-III C-methyltransferase / precorrin-2 dehydrogenase / sirohydrochlorin ferrochelatase: cobA.
8) Sirohydrochlorin => Siroheme. Siroheme + 2 H+ <=> Fe2+ + Sirohydrochlorin (R02864, EC 4.99.1.4). Catalysed by uroporphyrin-III C-methyltransferase / precorrin-2 dehydrogenase / sirohydrochlorin ferrochelatase: cobA.

Reaction sequence 11 (genes listed for only part of it):
1) Chorismate <=> 4-Hydroxybenzoate. Reaction R01302.
2) 4-Hydroxybenzoate + all-trans-Polyprenyl diphosphate => 4-Hydroxy-3-polyprenylbenzoate. Reaction R05000.
3) 4-Hydroxy-3-polyprenylbenzoate => 2-Polyprenylphenol. Reaction R04985.
4) 2-Polyprenylphenol => 2-Polyprenyl-6-hydroxyphenol. Reaction R08768.
5) 2-Polyprenyl-6-hydroxyphenol => 2-Polyprenyl-6-methoxyphenol. 2-Polyprenyl-6-hydroxyphenol + S-Adenosyl-L-methionine <=> 2-Polyprenyl-6-methoxyphenol + S-Adenosyl-L-homocysteine (R08769, EC 2.1.1.222). Catalysed by 2-polyprenyl-6-hydroxyphenyl methylase / 3-demethylubiquinone-9 3-methyltransferase: ubiG (CS053_06130).
6) 2-Polyprenyl-6-methoxyphenol => 2-Methoxy-6-all-trans-polyprenyl-1,4-benzoquinol. 2-Polyprenyl-6-methoxyphenol + Oxygen <=> 2-Methoxy-6-all-trans-polyprenyl-1,4-benzoquinol + H2O (R12658, EC 1.14.13.-). Catalysed by 2-octaprenyl-6-methoxyphenol hydroxylase: ubiH (CS053_16205).
7) 2-Methoxy-6-all-trans-polyprenyl-1,4-benzoquinol => 5-Methoxy-2-methyl-3-(all-trans-polyprenyl)benzene-1,4-diol. S-Adenosyl-L-methionine + 2-Methoxy-6-all-trans-polyprenyl-1,4-benzoquinol <=> S-Adenosyl-L-homocysteine + 5-Methoxy-2-methyl-3-(all-trans-polyprenyl)benzene-1,4-diol (R09737, EC 2.1.1.201). Catalysed by demethylmenaquinone methyltransferase / 2-methoxy-6-polyprenyl-1,4-benzoquinol methylase: ubiE (CS053_02435).
8) 5-Methoxy-2-methyl-3-(all-trans-polyprenyl)benzene-1,4-diol => 3-Demethylubiquinol. 5-Methoxy-2-methyl-3-(all-trans-polyprenyl)benzene-1,4-diol + Reduced acceptor + Oxygen <=> 3-Demethylubiquinol + Acceptor + H2O (R12067, EC 1.14.99.60). Catalysed by 3-demethoxyubiquinol 3-hydroxylase: coq7 (CS053_15360).
9) 3-Demethylubiquinol => Ubiquinol. S-Adenosyl-L-methionine + 3-Demethylubiquinol <=> S-Adenosyl-L-homocysteine + Ubiquinol (R12657, EC 2.1.1.64). Catalysed by 2-polyprenyl-6-hydroxyphenyl methylase / 3-demethylubiquinone-9 3-methyltransferase: ubiG.

Reaction sequence 12 (genes listed for only part of it):
1) L-Glutamate => L-Glutamyl-tRNA(Glu). tRNA(Glu) + L-Glutamate + ATP <=> L-Glutamyl-tRNA(Glu) + Diphosphate + AMP (R05578, EC 6.1.1.17). Catalysed by glutamyl-tRNA synthetase: gltX (CS053_12255).
2) L-Glutamyl-tRNA(Glu) => (S)-4-Amino-5-oxopentanoate. Reaction R04109.
3) (S)-4-Amino-5-oxopentanoate => 5-Aminolevulinate. Reaction R02272 (hemL), as in step 2 of reaction sequence 10.
4) 5-Aminolevulinate => Porphobilinogen. Reaction R00036 (hemB), as in step 3 of reaction sequence 10.
5) Porphobilinogen => Hydroxymethylbilane. Reaction R00084.
6) Hydroxymethylbilane => Uroporphyrinogen III. Reaction R03165 (CS053_17010), as in step 5 of reaction sequence 10.
7) Uroporphyrinogen III => Coproporphyrinogen III. Reaction R03197.
8) Coproporphyrinogen III => Protoporphyrinogen IX. Coproporphyrinogen III + Oxygen <=> Protoporphyrinogen IX + 2 CO2 + 2 H2O (R03220, EC 1.3.3.3). Catalysed by coproporphyrinogen III oxidase: hemF (CS053_02190).
9) Protoporphyrinogen IX => Protoporphyrin. Reaction R03222 or R09489 or R12605.
10) Protoporphyrin => Heme. Reaction R00310.

Reaction sequence 13 (genes listed for only part of it):
1) D-Erythrose 4-phosphate <=> 4-Phospho-D-erythronate. Reaction R01825.
2) 4-Phospho-D-erythronate <=> 2-Oxo-3-hydroxy-4-phosphobutanoate. Reaction R04210.
3) 2-Oxo-3-hydroxy-4-phosphobutanoate <=> O-Phospho-4-hydroxy-L-threonine. O-Phospho-4-hydroxy-L-threonine + 2-Oxoglutarate <=> 2-Oxo-3-hydroxy-4-phosphobutanoate + L-Glutamate (R05085, EC 2.6.1.52). Catalysed by phosphoserine aminotransferase: serC (CS053_11175).
4) O-Phospho-4-hydroxy-L-threonine => 2-Amino-3-oxo-4-phosphonooxybutyrate. O-Phospho-4-hydroxy-L-threonine + NAD+ <=> 2-Amino-3-oxo-4-phosphonooxybutyrate + NADH + H+ (R05681, EC 1.1.1.262). Catalysed by 4-hydroxythreonine-4-phosphate dehydrogenase: pdxA (CS053_16240).
5) 2-Amino-3-oxo-4-phosphonooxybutyrate => 3-Amino-2-oxopropyl phosphate. 2-Amino-3-oxo-4-phosphonooxybutyrate <=> 3-Amino-2-oxopropyl phosphate + CO2 (R07406, EC 1.1.1.262). Catalysed by 4-hydroxythreonine-4-phosphate dehydrogenase: pdxA.
6) 3-Amino-2-oxopropyl phosphate => Pyridoxine phosphate. Reaction R05838.
7) Pyridoxine phosphate => Pyridoxal phosphate. Pyridoxine phosphate + Oxygen <=> Hydrogen peroxide + Pyridoxal phosphate (R00278, EC 1.4.3.5). Catalysed by pyridoxamine 5'-phosphate oxidase: pdxH (CS053_05000).

Reaction sequence 14 (genes listed for only part of it):
1) GTP => (8S)-3',8-Cyclo-7,8-dihydroguanosine 5'-triphosphate. GTP + S-Adenosyl-L-methionine + Reduced acceptor <=> (8S)-3',8-Cyclo-7,8-dihydroguanosine 5'-triphosphate + 5'-Deoxyadenosine + L-Methionine + Acceptor (R09394, EC 4.1.99.22). Catalysed by GTP 3',8-cyclase: moaA (CS053_10215).
2) (8S)-3',8-Cyclo-7,8-dihydroguanosine 5'-triphosphate => Precursor Z. (8S)-3',8-Cyclo-7,8-dihydroguanosine 5'-triphosphate + H2O <=> Precursor Z + Diphosphate (R11372, EC 4.6.1.17). Catalysed by cyclic pyranopterin monophosphate synthase: CS053_10210.
3) Precursor Z => Molybdopterin. Precursor Z + 2 Thiocarboxy-[sulfur-carrier protein] <=> Molybdopterin + 2 Sulfur-carrier protein (R09395, EC 2.8.1.12). Catalysed by molybdopterin synthase catalytic subunit: CS053_10195.
4) Molybdopterin => Adenylated molybdopterin. Reaction R09726.
5) Adenylated molybdopterin => Molybdoenzyme molybdenum cofactor. Adenylated molybdopterin + Molybdate <=> Molybdoenzyme molybdenum cofactor + AMP + H2O (R09735, EC 2.10.1.1). Catalysed by molybdopterin molybdotransferase: CS053_10205.

Reaction sequence 15 (genes listed for only part of it):
1) Tetrahydrofolate => 5,10-Methylenetetrahydrofolate. 5,10-Methylenetetrahydrofolate + Glycine + H2O <=> Tetrahydrofolate + L-Serine (R00945, EC 2.1.2.1). Catalysed by glycine hydroxymethyltransferase: CS053_14505.
2) 5,10-Methylenetetrahydrofolate <=> 5,10-Methenyltetrahydrofolate. 5,10-Methylenetetrahydrofolate + NADP+ <=> 5,10-Methenyltetrahydrofolate + NADPH (R01220, EC 1.5.1.5). Catalysed by methylenetetrahydrofolate dehydrogenase (NADP+) / methenyltetrahydrofolate cyclohydrolase: folD (CS053_09830).
3) 5,10-Methenyltetrahydrofolate <=> 10-Formyltetrahydrofolate. 5,10-Methenyltetrahydrofolate + H2O <=> 10-Formyltetrahydrofolate + H+ (R01655, EC 3.5.4.9). Catalysed by methylenetetrahydrofolate dehydrogenase (NADP+) / methenyltetrahydrofolate cyclohydrolase: folD.
4) 10-Formyltetrahydrofolate => Tetrahydrofolate. Reaction R00943.

Reaction sequence 16 (genes listed for only part of it):
1) Glycine + NAD+ => ADP-5-ethyl-4-methylthiazole-2-carboxylate. Reaction R12026.
2) ADP-5-ethyl-4-methylthiazole-2-carboxylate => 2-(2-Carboxy-4-methylthiazol-5-yl)ethyl phosphate. Reaction R10711.
3) New starting compound: Aminoimidazole ribotide => 4-Amino-2-methyl-5-(phosphooxymethyl)pyrimidine. Aminoimidazole ribotide + S-Adenosyl-L-methionine <=> 4-Amino-2-methyl-5-(phosphooxymethyl)pyrimidine + 5'-Deoxyadenosine + L-Methionine + Formate + CO (R03472, EC 4.1.99.17). Catalysed by phosphomethylpyrimidine synthase: thiC (CS053_16760).
4) 4-Amino-2-methyl-5-(phosphooxymethyl)pyrimidine => 4-Amino-5-hydroxymethyl-2-methylpyrimidine diphosphate. ATP + 4-Amino-2-methyl-5-(phosphooxymethyl)pyrimidine <=> ADP + 4-Amino-5-hydroxymethyl-2-methylpyrimidine diphosphate (R04509, EC 2.7.4.7). Catalysed by hydroxymethylpyrimidine/phosphomethylpyrimidine kinase: thiD (CS053_07510).
5) 4-Amino-5-hydroxymethyl-2-methylpyrimidine diphosphate + 2-(2-Carboxy-4-methylthiazol-5-yl)ethyl phosphate => Thiamin monophosphate. Reaction R10712.
6) Thiamin monophosphate => Thiamin diphosphate. ATP + Thiamin monophosphate <=> ADP + Thiamin diphosphate (R00617, EC 2.7.4.16). Catalysed by thiamine-monophosphate kinase: thiL (CS053_14460).

Reaction sequence 17 (genes listed for only part of it):
1) Octanoyl-[acp] => [Lipoyl-carrier protein E2]-N6-octanoyl-L-lysine. Reaction R12427.
2) [Lipoyl-carrier protein E2]-N6-octanoyl-L-lysine => Enzyme N6-(dihydrolipoyl)lysine. [Lipoyl-carrier protein E2]-N6-octanoyl-L-lysine + [Fe-S] cluster scaffold protein carrying a [4Fe-4S]2+ cluster + 2 S-Adenosyl-L-methionine + 2 Reduced [2Fe-2S] ferredoxin + 8 H+ <=> Enzyme N6-(dihydrolipoyl)lysine + [Fe-S] cluster scaffold protein + 2 Hydrogen sulfide + 4 Fe2+ + 2 L-Methionine + 2 5'-Deoxyadenosine + 2 Oxidized [2Fe-2S] ferredoxin (R12423, EC 2.8.1.8). Catalysed by lipoyl synthase: lipA (CS053_03890), lipA (CS053_16745).
3) From the substrate of step 1: Octanoyl-[acp] => [Glycine cleavage system H]-N6-octanoyl-L-lysine. Reaction R12428.
4) [Glycine cleavage system H]-N6-octanoyl-L-lysine => Dihydrolipoylprotein. [Glycine cleavage system H]-N6-octanoyl-L-lysine + [Fe-S] cluster scaffold protein carrying a [4Fe-4S]2+ cluster + 2 S-Adenosyl-L-methionine + 2 Reduced [2Fe-2S] ferredoxin + 8 H+ <=> Dihydrolipoylprotein + [Fe-S] cluster scaffold protein + 2 Hydrogen sulfide + 4 Fe2+ + 2 L-Methionine + 2 5'-Deoxyadenosine + 2 Oxidized [2Fe-2S] ferredoxin (R12424, EC 2.8.1.8). Catalysed by lipoyl synthase: lipA.

Further reactions:
  1,4-Dihydroxy-2-naphthoyl-CoA => 1,4-Dihydroxy-2-naphthoate. 1,4-Dihydroxy-2-naphthoyl-CoA + H2O <=> 1,4-Dihydroxy-2-naphthoate + CoA (R07262, EC 3.1.2.28). Catalysed by 1,4-dihydroxy-2-naphthoyl-CoA hydrolase: CS053_17035.
  Demethylmenaquinol => Menaquinol. Demethylmenaquinol + S-Adenosyl-L-methionine <=> Menaquinol + S-Adenosyl-L-homocysteine (R09736, EC 2.1.1.163). Catalysed by demethylmenaquinone methyltransferase / 2-methoxy-6-polyprenyl-1,4-benzoquinol methylase: ubiE.
  L-Tryptophan => L-Formylkynurenine. L-Tryptophan + Oxygen <=> L-Formylkynurenine (R00678, EC 1.13.11.11). Catalysed by tryptophan 2,3-dioxygenase: CS053_16070.
  3-Hydroxy-L-kynurenine => 3-Hydroxyanthranilate. 3-Hydroxy-L-kynurenine + H2O <=> 3-Hydroxyanthranilate + L-Alanine (R02668, EC 3.7.1.3). Catalysed by kynureninase: kynU (CS053_06245).
  Quinolinate => Nicotinate D-ribonucleotide. Nicotinate D-ribonucleotide + Diphosphate + CO2 <=> Quinolinate + 5-Phospho-alpha-D-ribose 1-diphosphate (R03348, EC 2.4.2.19). Catalysed by nicotinate-nucleotide pyrophosphorylase (carboxylating): nadC (CS053_04460).
  Nicotinate D-ribonucleotide => Deamino-NAD+. ATP + Nicotinate D-ribonucleotide <=> Diphosphate + Deamino-NAD+ (R03005, EC 2.7.7.18). Catalysed by nicotinate-nucleotide adenylyltransferase: nadD (CS053_05775).
  D-Glucose 1-phosphate => UDP-glucose. UTP + D-Glucose 1-phosphate <=> Diphosphate + UDP-glucose (R00289, EC 2.7.7.9). Catalysed by UTP--glucose-1-phosphate uridylyltransferase: galU (CS053_09645).
  8-Amino-7-(carboxyamino)nonanoate => Dethiobiotin. 8-Amino-7-(carboxyamino)nonanoate + ATP <=> Dethiobiotin + ADP + Orthophosphate (R12934, EC 6.3.3.3). Catalysed by dethiobiotin synthetase: bioD.
  gamma-L-Glutamyl-L-cysteine => Glutathione. ATP + gamma-L-Glutamyl-L-cysteine + Glycine <=> ADP + Orthophosphate + Glutathione (R00497, EC 6.3.2.3). Catalysed by glutathione synthase: gshB (CS053_05070).
  4-Amino-4-deoxychorismate => 4-Aminobenzoate. 4-Amino-4-deoxychorismate <=> 4-Aminobenzoate + Pyruvate (R05553, EC 4.1.3.38). Catalysed by 4-amino-4-deoxychorismate lyase: pabC (CS053_09180).
  Phylloquinone => Phylloquinol. Phylloquinone + NADH + H+ <=> Phylloquinol + NAD+ (R03816, EC 1.6.5.2). Catalysed by NAD(P)H dehydrogenase (quinone): wrbA (CS053_13810).
  Heme O => Heme A. Heme O + H2O + 2 Acceptor <=> Heme A + 2 Reduced acceptor (R07412, EC 1.17.99.9). Catalysed by heme a synthase: CS053_02725.
  GTP => 7,8-Dihydroneopterin 3'-triphosphate. GTP + H2O <=> 7,8-Dihydroneopterin 3'-triphosphate + Formate (R00424, EC 3.5.4.16). Catalysed by GTP cyclohydrolase IA: folE (CS053_17095); GTP cyclohydrolase IB: CS053_06145.
  7,8-Dihydroneopterin 3'-triphosphate => 6-Pyruvoyltetrahydropterin. 7,8-Dihydroneopterin 3'-triphosphate <=> 6-Pyruvoyltetrahydropterin + Triphosphate (R04286, EC 4.2.3.12). Catalysed by 6-pyruvoyltetrahydropterin/6-carboxytetrahydropterin synthase: queD (CS053_02085).
  Menaquinone => Menaquinol. Menaquinone + H+ + NADH <=> Menaquinol + NAD+ (R02964, EC 1.6.5.2). Catalysed by NAD(P)H dehydrogenase (quinone): wrbA.
  Dihydrofolate <=> Folate. Dihydrofolate + NAD+ <=> Folate + NADH + H+ (R02235, EC 1.5.1.3). Catalysed by dihydrofolate reductase: CS053_04550.
  Folate => Tetrahydrofolate. Tetrahydrofolate + 2 NAD+ <=> Folate + 2 NADH + 2 H+ (R00937, EC 1.5.1.3). Catalysed by dihydrofolate reductase: CS053_04550.
  Tetrahydrofolate <=> THF-L-glutamate. ATP + Tetrahydrofolate + L-Glutamate <=> ADP + Orthophosphate + THF-L-glutamate (R00942, EC 6.3.2.17). Catalysed by dihydrofolate synthase / folylpolyglutamate synthase: folC.
  Folate => Tetrahydrofolate. Tetrahydrofolate + 2 NADP+ <=> Folate + 2 NADPH + 2 H+ (R00940, EC 1.5.1.3). Catalysed by dihydrofolate reductase: CS053_04550.
  Dihydrofolate <=> Folate. Dihydrofolate + NADP+ <=> Folate + NADPH + H+ (R02236, EC 1.5.1.3). Catalysed by dihydrofolate reductase: CS053_04550.
  UDP-glucuronate <=> UDP-D-galacturonate (R01385, EC 5.1.3.6). Catalysed by UDP-glucuronate 4-epimerase: CS053_05275, CS053_14925.
  4-Amino-5-hydroxymethyl-2-methylpyrimidine => 4-Amino-2-methyl-5-(phosphooxymethyl)pyrimidine. ATP + 4-Amino-5-hydroxymethyl-2-methylpyrimidine <=> ADP + 4-Amino-2-methyl-5-(phosphooxymethyl)pyrimidine (R03471, EC 2.7.1.49). Catalysed by hydroxymethylpyrimidine/phosphomethylpyrimidine kinase: thiD.
  Enzyme N6-(dihydrolipoyl)lysine <=> Enzyme N6-(lipoyl)lysine. Enzyme N6-(dihydrolipoyl)lysine + NAD+ <=> Enzyme N6-(lipoyl)lysine + NADH + H+ (R07618, EC 1.8.1.4). Catalysed by dihydrolipoyl dehydrogenase: lpdA (CS053_03245), lpdA (CS053_09385).
  Nicotinamide => Nicotinate. Nicotinamide + H2O <=> Nicotinate + Ammonia (R01268, EC 3.5.1.19). Catalysed by nicotinamidase/pyrazinamidase: pncA (CS053_15900).
  Nicotinate => Nicotinate D-ribonucleotide. Nicotinate D-ribonucleotide + Diphosphate + ADP + Orthophosphate <=> Nicotinate + 5-Phospho-alpha-D-ribose 1-diphosphate + ATP + H2O + H+ (R01724, EC 6.3.4.21). Catalysed by nicotinate phosphoribosyltransferase: pncB (CS053_07185).
  Biopterin => Tetrahydrobiopterin. Tetrahydrobiopterin + 2 NADP+ <=> Biopterin + 2 NADPH + 2 H+ (R01812, EC 1.5.1.33). Catalysed by pteridine reductase: CS053_02805.
  3-(4-Hydroxyphenyl)pyruvate => Homogentisate. 3-(4-Hydroxyphenyl)pyruvate + Oxygen <=> Homogentisate + CO2 (R02521, EC 1.13.11.27). Catalysed by 4-hydroxyphenylpyruvate dioxygenase: hppD (CS053_15690).
  Biopterin => 7,8-Dihydrobiopterin. 7,8-Dihydrobiopterin + NADP+ <=> Biopterin + NADPH + H+ (R12644, EC 1.5.1.33). Catalysed by pteridine reductase: CS053_02805.
  7,8-Dihydrobiopterin => Tetrahydrobiopterin. Tetrahydrobiopterin + NADP+ <=> 7,8-Dihydrobiopterin + NADPH + H+ (R11765, EC 1.5.1.3, 1.5.1.33). Catalysed by dihydrofolate reductase: CS053_04550; pteridine reductase: CS053_02805.
  THF-polyglutamate <=> THF-polyglutamate. ATP + THF-polyglutamate(n) + L-Glutamate <=> ADP + Orthophosphate + THF-polyglutamate(n+1) (R04241, EC 6.3.2.17). Catalysed by dihydrofolate synthase / folylpolyglutamate synthase: folC.

This pathway is Biosynthesis of cofactors - Rhodanobacter glycinis.
KEGG pathway rgl01240
Class: Pathway map

Modules complete in this genome:
  Riboflavin biosynthesis, plants and bacteria, GTP => riboflavin/FMN/FAD (M00125)
  Adenine ribonucleotide biosynthesis, IMP => ADP,ATP (M00049)
  Pyrimidine ribonucleotide biosynthesis, UMP => UDP/UTP,CDP/CTP (M00052)
  Pantothenate biosynthesis, valine/L-aspartate => pantothenate (M00119)
  Coenzyme A biosynthesis, pantothenate => CoA (M00120)
  Biotin biosynthesis, pimeloyl-ACP/CoA => biotin (M00123)
